One subsystem of AGORA2 Brevibacillus agri 5 2, a genome-scale metabolic model of Brevibacillus agri 5 2, version 2.01: 16 reactions and 23 genes.

reaction | equation | compartment | EC | gene rule | PMID
Hexosaminidase | N,N-diacetylchitobiose + H2O ⇌ 2 N-acetyl-D-glucosamine | cytosol | 3.2.1.52 | g.240096.CDS.5053 | -
N-Acetylglucosamine Kinase | N-acetyl-D-glucosamine + ATP → N-acetyl-D-glucosamine 6-phosphate(2-) + ADP + H+ | cytosol | 2.7.1.59 | - | -
Phosphoacetylglucosamine Mutase | N-acetyl-D-glucosamine 6-phosphate(2-) ⇌ N-Acetyl-D-glucosamine 1-phosphate | cytosol | 5.4.2.3 | g.240096.CDS.675 | -
UDP-N-Acetylglucosamine Diphosphorylase | N-Acetyl-D-glucosamine 1-phosphate + H+ + UTP → Diphosphate + UDP-N-acetyl-alpha-D-glucosamine(2-) | cytosol | 2.7.7.23 | (g.240096.CDS.5271 or g.240096.CDS.2960) and (g.240096.CDS.5271 or g.240096.CDS.2960) | -
UDP-N-acetylglucosamine 2-epimerase | UDP-N-acetyl-alpha-D-glucosamine(2-) ⇌ UDP-N-acetyl-D-mannosamine | cytosol | 5.1.3.14 | g.240096.CDS.604 | -
beta-1,4-N-acetylmannosaminyltransferase | UDP-N-acetyl-D-mannosamine + Undecaprenyl diphospho N-acetyl-glucosamine ⇌ N-Acetyl-beta-D-mannosaminyl-1,4-N-acetyl-D- glucosaminyldiphosphoundecaprenol + H+ + UDP | cytosol | 2.4.1.187 | g.240096.CDS.547 | -
UDP-N-acetyl-D-glucosamine 2-epimerase (Hydrolysis) | H2O + UDP-N-acetyl-alpha-D-glucosamine(2-) ⇌ N-acetyl-D-mannosamine + H+ + UDP | cytosol | 3.2.1.183, 5.1.3.14, 5.1.3.7 | g.240096.CDS.604 | -
N-Acetyl-D-Mannosamine Kinase | N-acetyl-D-mannosamine + ATP → N-acetyl-D-mannosamine 6-phosphate(2-) + ADP + H+ | cytosol | 2.7.1.60 | g.240096.CDS.3261 | -
N-acetylmannosamine 6-phosphate epimerase | N-acetyl-D-mannosamine 6-phosphate(2-) ⇌ N-acetyl-D-glucosamine 6-phosphate(2-) | cytosol | 5.1.3.9 | g.240096.CDS.1050 | -
N-Acetylglucosamine-6-Phosphate Deacetylase | N-acetyl-D-glucosamine 6-phosphate(2-) + H2O → Acetate + D-Glucosamine 6-phosphate | cytosol | 3.5.1.25 | g.240096.CDS.1594 | -
Glucosamine-6-Phosphate Deaminase | D-Glucosamine 6-phosphate + H2O → D-Fructose 6-phosphate + Ammonium | cytosol | 3.5.99.6 | g.240096.CDS.1339 | -
Glutamine-Fructose-6-Phosphate Transaminase | D-Fructose 6-phosphate + L-glutamine → D-Glucosamine 6-phosphate + L-glutamate | cytosol | 2.6.1.16 | g.240096.CDS.3165 or g.240096.CDS.2642 | -
UDP-N-Acetylglucosamine 4-Epimerase | UDP-N-acetyl-alpha-D-glucosamine(2-) ⇌ UDP-N-acetyl-D-galactosamine(2-) | cytosol | 5.1.3.7 | g.240096.CDS.661 or g.240096.CDS.3926 or g.240096.CDS.4520 or g.240096.CDS.4767 | -
UDP-N-acetylglucosamine 1-carboxyvinyltransferase (EC 2.5.1.7) | Phosphoenolpyruvate + UDP-N-acetyl-alpha-D-glucosamine(2-) ⇌ phosphate + UDP-N-acetyl-3-O-(1-carboxyvinyl)-D-glucosamine | cytosol | 2.5.1.7 | g.240096.CDS.2888 or g.240096.CDS.525 or g.240096.CDS.173 | -
CDPglucose 4,6-hydro-lyase | CDPglucose → CDP-4-dehydro-6-deoxy-D-glucose + H2O | cytosol | 4.2.1.45 | g.240096.CDS.4152 or g.240096.CDS.469 | -
Hexokinase (D-Glucosamine:ATP) | ATP + D-Glucosamine → ADP + D-Glucosamine 6-phosphate + H+ | cytosol | 2.7.1.1, 2.7.1.8 | g.240096.CDS.2237 or g.240096.CDS.5157 | -

Subsystem: Aminosugar metabolism